Lipopolysaccharide biosynthesis in Achromobacter xylosoxidans (strain A8)
Subsystem of Path2Models BMID000000141388, a genome-scale metabolic model of Achromobacter xylosoxidans (strain A8). It holds 19 reactions and 27 genes.
The model assigns no subsystems; reactions are grouped by the KEGG pathway of their KEGG reaction, so a group may be only a fragment of its pathway. Arrows are two-way because the pipeline did not curate directions.

- sedoheptulose 7-phosphate(2-) ⇌ D-glycero-beta-D-manno-heptose 7-phosphate in the intracellular. D-glycero-beta-D-manno-heptose-7-phosphate aldose-ketose-isomerase (EC 5.3.1.28), encoded by AXYL_06153.
- D-glycero-beta-D-manno-heptose 1,7-bisphosphate + H2O ⇌ D-glycero-beta-D-manno-heptose 1-phosphate + phosphate in the intracellular. D-glycero-beta-D-manno-heptose 1,7-bisphosphate 7-phosphohydrolase (EC 3.1.3.82), encoded by AXYL_00880.
- H(+) + D-glycero-beta-D-manno-heptose 1-phosphate + ATP ⇌ diphosphate(3-) + ADP-D-glycero-D-manno-heptose(2-) in the intracellular. ATP:D-glycero-beta-D-manno-heptose 1-phosphate adenylyltransferase (EC 2.7.7.70), encoded by MetaCyc_GJUB_1721_MONOMER.
- ADP-D-glycero-D-manno-heptose(2-) ⇌ ADP-L-glycero-beta-D-manno-heptose in the intracellular. ADP-D-glycero-D-manno-heptose 6-epimerase (EC 5.1.3.20), encoded by AXYL_01722 or MetaCyc_GJUB_1722_MONOMER.
- H(+) + diphosphate(3-) + CMP-3-deoxy-D-manno-octulosonate ⇌ CTP(3-) + 3-deoxy-D-manno-octulosonate in the intracellular. CTP:3-deoxy-D-manno-octulosonate cytidylyltransferase (EC 2.7.7.38), encoded by AXYL_04145 or MetaCyc_GJUB_4145_MONOMER.
- phosphate + 3-deoxy-D-manno-octulosonate ⇌ 8-phosphonato-3-deoxy-D-manno-oct-2-ulosonate(3-) + H2O in the intracellular. 3-Deoxy-D-manno-octulosonate-8-phosphate 8-phosphohydrolase (EC 3.1.3.45), encoded by AXYL_06138 or MetaCyc_GJUB_6138_MONOMER.
- D-arabinose 5-phosphate + H2O + phosphoenolpyruvate ⇌ 8-phosphonato-3-deoxy-D-manno-oct-2-ulosonate(3-) + phosphate in the intracellular. phosphoenolpyruvate:D-arabinose-5-phosphate C-(1-carboxyvinyl)transferase (phosphate-hydrolysing, 2-carboxy-2-oxoethyl-forming) (EC 2.5.1.55, 4.1.2.16), encoded by AXYL_03994 or MetaCyc_GJUB_3994_MONOMER.
- (KDO)2-(lauroyl)-lipid IVA + holo-[acyl-carrier protein] ⇌ a dodecanoyl-[acp] + (KDO)2-lipid IVA in the intracellular. R05146 (EC 2.3.1.-), encoded by AXYL_06244 or AXYL_06245.
- H(+) + CMP + (KDO)2-lipid IVA ⇌ (KDO)-lipid IVA + CMP-3-deoxy-D-manno-octulosonate in the intracellular. CMP-3-deoxy-D-manno-oct-2-ulosonate:(KDO)-lipid IVA 3-deoxy-D-manno-oct-2-ulosonate transferase (EC 2.4.99.13), encoded by AXYL_06280 or MetaCyc_GJUB_6280_MONOMER.
- H(+) + (KDO)-lipid IVA + CMP ⇌ lipid IVA(4-) + CMP-3-deoxy-D-manno-octulosonate in the intracellular. CMP-3-deoxy-D-manno-oct-2-ulosonate:lipid IVA 3-deoxy-D-manno-oct-2-ulosonate transferase (EC 2.4.99.12), encoded by AXYL_06280 or MetaCyc_GJUB_6280_MONOMER.
- H(+) + lipid IVA(4-) + ADP ⇌ lipid A disaccharide + ATP in the intracellular. ATP:2,3,2',3'-tetrakis(3-hydroxytetradecanoyl)-D-glucosaminyl-beta-D-1,6-glucosaminyl-alpha-phosphate 4-O'-phosphotransferase (EC 2.7.1.130), encoded by AXYL_04143 or MetaCyc_GJUB_4143_MONOMER.
- H(+) + lipid A disaccharide + UDP ⇌ UDP-2,3-bis(3-hydroxytetradecanoyl)-D-glucosamine(2-) + lipid X(2-) in the intracellular. UDP-2,3-bis(3-hydroxytetradecanoyl)glucosamine:2,3-bis-(3-hydroxytetradecanoyl)-alpha-D-glucosaminyl-1-phosphate 2,3-bis(3-hydroxytetradecanoyl)-glucosaminyltransferase (EC 2.4.1.182), encoded by AXYL_02814 or MetaCyc_GJUB_2814_MONOMER.
- 2 H(+) + lipid X(2-) + UMP(2-) ⇌ UDP-2,3-bis(3-hydroxytetradecanoyl)-D-glucosamine(2-) + H2O in the intracellular. UDP-2,3-bis[(3R)-3-hydroxymyristoyl]-alpha-D-glucosamine 2,3-bis[(3R)-3-hydroxymyristoyl]-beta-D-glucosaminyl 1-phosphate phosphohydrolase (EC 3.6.1.54), encoded by AXYL_04543 or MetaCyc_GJUB_4543_MONOMER.
- UDP-2,3-bis(3-hydroxytetradecanoyl)-D-glucosamine(2-) + holo-[acyl-carrier protein] ⇌ (3R)-3-Hydroxytetradecanoyl-[acyl-carrier protein] + UDP-3-O-[(3R)-3-hydroxytetradecanoyl]-D-glucosamine(1-) in the intracellular. (3R)-3-hydroxymyristoyl-[acyl-carrier protein]:UDP-3-O-[(3R)-3-hydroxymyristoyl]-alpha-D-glucosamine N-acetyltransferase (EC 2.3.1.191), encoded by AXYL_02811 or AXYL_06284.
- UDP-3-O-[(3R)-3-hydroxytetradecanoyl]-N-acetyl-alpha-D-glucosamine + holo-[acyl-carrier protein] ⇌ (3R)-3-Hydroxytetradecanoyl-[acyl-carrier protein] + UDP-N-acetyl-alpha-D-glucosamine(2-) in the intracellular. (R)-3-Hydroxytetradecanoly-[acyl-carrier-protein]:UDP-N-acetyl-glucosamine 3-O-(3-hydroxytetradecanoyl)transferase (EC 2.3.1.129), encoded by AXYL_02813.
- H2O + UDP-3-O-[(3R)-3-hydroxytetradecanoyl]-N-acetyl-alpha-D-glucosamine ⇌ UDP-3-O-[(3R)-3-hydroxytetradecanoyl]-D-glucosamine(1-) + acetate in the intracellular. UDP-3-O-[(3R)-3-hydroxymyristoyl]-N-acetylglucosamine amidohydrolase (EC 3.5.1.108), encoded by AXYL_00795 or MetaCyc_GJUB_795_MONOMER.
- H(+) + 4-phospho-(KDO)-lipid IVA + ADP ⇌ (KDO)-lipid IVA + ATP in the intracellular. ATP:(KDO)-lipid IVA 3-deoxy-alpha-D-manno-oct-2-ulopyranose 4-phosphotransferase (EC 2.7.1.166), encoded by AXYL_01990.
- H2O + D-glycero-alpha-D-manno-heptose 1,7-bisphosphate ⇌ D-glycero-alpha-D-manno-heptose 1-phosphate + phosphate in the intracellular. D-glycero-alpha-D-manno-heptose 1,7-bisphosphate 7-phosphohydrolase (EC 3.1.3.83), encoded by AXYL_00880.
- sedoheptulose 7-phosphate(2-) ⇌ D-glycero-alpha-D-manno-heptose 7-phosphate in the intracellular. D-glycero-alpha-D-manno-heptose 7-phosphate aldose-ketose-isomerase (EC 5.3.1.28), encoded by AXYL_06153.

Genes: AXYL_04145, MetaCyc_GJUB_4145_MONOMER, AXYL_06138, MetaCyc_GJUB_6138_MONOMER, AXYL_04143, MetaCyc_GJUB_4143_MONOMER, AXYL_02814, MetaCyc_GJUB_2814_MONOMER, AXYL_06153, AXYL_00880, AXYL_06244, AXYL_06245, AXYL_06280, MetaCyc_GJUB_6280_MONOMER, AXYL_01722, MetaCyc_GJUB_1722_MONOMER, AXYL_04543, MetaCyc_GJUB_4543_MONOMER, AXYL_03994, MetaCyc_GJUB_3994_MONOMER, AXYL_02811, AXYL_06284, AXYL_00795, MetaCyc_GJUB_795_MONOMER, AXYL_02813, AXYL_01990, MetaCyc_GJUB_1721_MONOMER